Fatty acid metabolism - Escherichia coli W
KEGG pathway elw01212
Organism: Escherichia coli W (Prokaryotes > Bacteria > Enterobacteria > Escherichia)
The steps and any description are KEGG's general ones. This genome's genes are matched to them by orthology.
Class: Pathway map

Fatty acid biosynthesis, elongation (module M00083, complete in this genome)
Step 1: Acetyl-[acyl-carrier protein] + Malonyl-[acyl-carrier protein] => Acetoacetyl-[acp]. Acetyl-[acyl-carrier protein] + Malonyl-[acyl-carrier protein] <=> Acetoacetyl-[acp] + CO2 + Acyl-carrier protein (R04355, EC 2.3.1.179, 2.3.1.41). Catalysed by 3-oxoacyl-[acyl-carrier-protein] synthase I: fabB (ECW_m2512); 3-oxoacyl-[acyl-carrier-protein] synthase II: fabF (ECW_m1203).
Step 2: Acetoacetyl-[acp] => (3R)-3-Hydroxybutanoyl-[acyl-carrier protein]. (3R)-3-Hydroxybutanoyl-[acyl-carrier protein] + NADP+ <=> Acetoacetyl-[acp] + NADPH + H+ (R04533, EC 1.1.1.100). Catalysed by 3-oxoacyl-[acyl-carrier protein] reductase: fabG (ECW_m1201).
Step 3: (3R)-3-Hydroxybutanoyl-[acyl-carrier protein] => But-2-enoyl-[acyl-carrier protein]. (3R)-3-Hydroxybutanoyl-[acyl-carrier protein] <=> But-2-enoyl-[acyl-carrier protein] + H2O (R04428, EC 4.2.1.59). Catalysed by 3-hydroxyacyl-[acyl-carrier protein] dehydratase / trans-2-decenoyl-[acyl-carrier protein] isomerase: fabA (ECW_m1064); 3-hydroxyacyl-[acyl-carrier-protein] dehydratase: fabZ (ECW_m0176).
Step 4: But-2-enoyl-[acyl-carrier protein] => Butyryl-[acp]. Butyryl-[acp] + NAD+ <=> But-2-enoyl-[acyl-carrier protein] + NADH + H+ (R04429, EC 1.3.1.9). Catalysed by enoyl-[acyl-carrier protein] reductase I: fabI (ECW_m1384). Alternatively: Butyryl-[acp] + NADP+ <=> But-2-enoyl-[acyl-carrier protein] + NADPH + H+ (R04430, EC 1.3.1.10). Catalysed by enoyl-[acyl-carrier protein] reductase I: fabI.
Step 5: Butyryl-[acp] + Malonyl-[acyl-carrier protein] => 3-Oxohexanoyl-[acp]. Butyryl-[acp] + Malonyl-[acyl-carrier protein] <=> 3-Oxohexanoyl-[acp] + CO2 + Acyl-carrier protein (R04952, EC 2.3.1.179, 2.3.1.41). Catalysed by 3-oxoacyl-[acyl-carrier-protein] synthase I: fabB; 3-oxoacyl-[acyl-carrier-protein] synthase II: fabF.
Step 6: 3-Oxohexanoyl-[acp] => (3R)-3-Hydroxyhexanoyl-[acyl-carrier protein]. (3R)-3-Hydroxyhexanoyl-[acyl-carrier protein] + NADP+ <=> 3-Oxohexanoyl-[acp] + NADPH + H+ (R04953, EC 1.1.1.100). Catalysed by 3-oxoacyl-[acyl-carrier protein] reductase: fabG.
Step 7: (3R)-3-Hydroxyhexanoyl-[acyl-carrier protein] => trans-Hex-2-enoyl-[acp]. (3R)-3-Hydroxyhexanoyl-[acyl-carrier protein] <=> trans-Hex-2-enoyl-[acp] + H2O (R04954, EC 4.2.1.59). Catalysed by 3-hydroxyacyl-[acyl-carrier protein] dehydratase / trans-2-decenoyl-[acyl-carrier protein] isomerase: fabA; 3-hydroxyacyl-[acyl-carrier-protein] dehydratase: fabZ.
Step 8: trans-Hex-2-enoyl-[acp] => Hexanoyl-[acp]. Hexanoyl-[acp] + NAD+ <=> trans-Hex-2-enoyl-[acp] + NADH + H+ (R04955, EC 1.3.1.9). Catalysed by enoyl-[acyl-carrier protein] reductase I: fabI. Alternatively: Hexanoyl-[acp] + NADP+ <=> trans-Hex-2-enoyl-[acp] + NADPH + H+ (R04956, EC 1.3.1.10). Catalysed by enoyl-[acyl-carrier protein] reductase I: fabI.
Step 9: Hexanoyl-[acp] + Malonyl-[acyl-carrier protein] => 3-Oxooctanoyl-[acp]. Hexanoyl-[acp] + Malonyl-[acyl-carrier protein] <=> 3-Oxooctanoyl-[acp] + CO2 + Acyl-carrier protein (R04957, EC 2.3.1.179, 2.3.1.41). Catalysed by 3-oxoacyl-[acyl-carrier-protein] synthase I: fabB; 3-oxoacyl-[acyl-carrier-protein] synthase II: fabF.
Step 10: 3-Oxooctanoyl-[acp] => (3R)-3-Hydroxyoctanoyl-[acyl-carrier protein]. (3R)-3-Hydroxyoctanoyl-[acyl-carrier protein] + NADP+ <=> 3-Oxooctanoyl-[acp] + NADPH + H+ (R04536, EC 1.1.1.100). Catalysed by 3-oxoacyl-[acyl-carrier protein] reductase: fabG.
Step 11: (3R)-3-Hydroxyoctanoyl-[acyl-carrier protein] => trans-Oct-2-enoyl-[acp]. (3R)-3-Hydroxyoctanoyl-[acyl-carrier protein] <=> trans-Oct-2-enoyl-[acp] + H2O (R04537, EC 4.2.1.59). Catalysed by 3-hydroxyacyl-[acyl-carrier protein] dehydratase / trans-2-decenoyl-[acyl-carrier protein] isomerase: fabA; 3-hydroxyacyl-[acyl-carrier-protein] dehydratase: fabZ.
Step 12: trans-Oct-2-enoyl-[acp] => Octanoyl-[acp]. Octanoyl-[acp] + NAD+ <=> trans-Oct-2-enoyl-[acp] + NADH + H+ (R04958, EC 1.3.1.9). Catalysed by enoyl-[acyl-carrier protein] reductase I: fabI. Alternatively: Octanoyl-[acp] + NADP+ <=> trans-Oct-2-enoyl-[acp] + NADPH + H+ (R04959, EC 1.3.1.10). Catalysed by enoyl-[acyl-carrier protein] reductase I: fabI.
Step 13: Octanoyl-[acp] + Malonyl-[acyl-carrier protein] => 3-Oxodecanoyl-[acp]. Octanoyl-[acp] + Malonyl-[acyl-carrier protein] <=> 3-Oxodecanoyl-[acp] + CO2 + Acyl-carrier protein (R04960, EC 2.3.1.179, 2.3.1.41). Catalysed by 3-oxoacyl-[acyl-carrier-protein] synthase I: fabB; 3-oxoacyl-[acyl-carrier-protein] synthase II: fabF.
Step 14: 3-Oxodecanoyl-[acp] => (3R)-3-Hydroxydecanoyl-[acyl-carrier protein]. (3R)-3-Hydroxydecanoyl-[acyl-carrier protein] + NADP+ <=> 3-Oxodecanoyl-[acp] + NADPH (R04534, EC 1.1.1.100). Catalysed by 3-oxoacyl-[acyl-carrier protein] reductase: fabG.
Step 15: (3R)-3-Hydroxydecanoyl-[acyl-carrier protein] => trans-Dec-2-enoyl-[acp]. (3R)-3-Hydroxydecanoyl-[acyl-carrier protein] <=> trans-Dec-2-enoyl-[acp] + H2O (R04535, EC 4.2.1.59). Catalysed by 3-hydroxyacyl-[acyl-carrier protein] dehydratase / trans-2-decenoyl-[acyl-carrier protein] isomerase: fabA; 3-hydroxyacyl-[acyl-carrier-protein] dehydratase: fabZ.
Step 16: trans-Dec-2-enoyl-[acp] => Decanoyl-[acp]. Decanoyl-[acp] + NAD+ <=> trans-Dec-2-enoyl-[acp] + NADH + H+ (R04961, EC 1.3.1.9). Catalysed by enoyl-[acyl-carrier protein] reductase I: fabI. Alternatively: Decanoyl-[acp] + NADP+ <=> trans-Dec-2-enoyl-[acp] + NADPH + H+ (R04962, EC 1.3.1.10). Catalysed by enoyl-[acyl-carrier protein] reductase I: fabI.
Step 17: Decanoyl-[acp] + Malonyl-[acyl-carrier protein] => 3-Oxododecanoyl-[acp]. Decanoyl-[acp] + Malonyl-[acyl-carrier protein] <=> 3-Oxododecanoyl-[acp] + CO2 + Acyl-carrier protein (R04963, EC 2.3.1.179, 2.3.1.41). Catalysed by 3-oxoacyl-[acyl-carrier-protein] synthase I: fabB; 3-oxoacyl-[acyl-carrier-protein] synthase II: fabF.
Step 18: 3-Oxododecanoyl-[acp] => (3R)-3-Hydroxydodecanoyl-[acyl-carrier protein]. (3R)-3-Hydroxydodecanoyl-[acyl-carrier protein] + NADP+ <=> 3-Oxododecanoyl-[acp] + NADPH + H+ (R04964, EC 1.1.1.100). Catalysed by 3-oxoacyl-[acyl-carrier protein] reductase: fabG.
Step 19: (3R)-3-Hydroxydodecanoyl-[acyl-carrier protein] => trans-Dodec-2-enoyl-[acp]. (3R)-3-Hydroxydodecanoyl-[acyl-carrier protein] <=> trans-Dodec-2-enoyl-[acp] + H2O (R04965, EC 4.2.1.59). Catalysed by 3-hydroxyacyl-[acyl-carrier protein] dehydratase / trans-2-decenoyl-[acyl-carrier protein] isomerase: fabA; 3-hydroxyacyl-[acyl-carrier-protein] dehydratase: fabZ.
Step 20: trans-Dodec-2-enoyl-[acp] => Dodecanoyl-[acyl-carrier protein]. Dodecanoyl-[acyl-carrier protein] + NAD+ <=> trans-Dodec-2-enoyl-[acp] + NADH + H+ (R04724, EC 1.3.1.9). Catalysed by enoyl-[acyl-carrier protein] reductase I: fabI. Alternatively: Dodecanoyl-[acyl-carrier protein] + NADP+ <=> trans-Dodec-2-enoyl-[acp] + NADPH + H+ (R04725, EC 1.3.1.10). Catalysed by enoyl-[acyl-carrier protein] reductase I: fabI.
Step 21: Dodecanoyl-[acyl-carrier protein] + Malonyl-[acyl-carrier protein] => 3-Oxotetradecanoyl-[acp]. Dodecanoyl-[acyl-carrier protein] + Malonyl-[acyl-carrier protein] <=> 3-Oxotetradecanoyl-[acp] + CO2 + Acyl-carrier protein (R04726, EC 2.3.1.179, 2.3.1.41). Catalysed by 3-oxoacyl-[acyl-carrier-protein] synthase I: fabB; 3-oxoacyl-[acyl-carrier-protein] synthase II: fabF.
Step 22: 3-Oxotetradecanoyl-[acp] => (3R)-3-Hydroxytetradecanoyl-[acyl-carrier protein]. (3R)-3-Hydroxytetradecanoyl-[acyl-carrier protein] + NADP+ <=> 3-Oxotetradecanoyl-[acp] + NADPH + H+ (R04566, EC 1.1.1.100). Catalysed by 3-oxoacyl-[acyl-carrier protein] reductase: fabG.
Step 23: (3R)-3-Hydroxytetradecanoyl-[acyl-carrier protein] => trans-Tetradec-2-enoyl-[acp]. (3R)-3-Hydroxytetradecanoyl-[acyl-carrier protein] <=> trans-Tetradec-2-enoyl-[acp] + H2O (R04568, EC 4.2.1.59). Catalysed by 3-hydroxyacyl-[acyl-carrier protein] dehydratase / trans-2-decenoyl-[acyl-carrier protein] isomerase: fabA; 3-hydroxyacyl-[acyl-carrier-protein] dehydratase: fabZ.
Step 24: trans-Tetradec-2-enoyl-[acp] => Tetradecanoyl-[acp]. Tetradecanoyl-[acp] + NAD+ <=> trans-Tetradec-2-enoyl-[acp] + NADH + H+ (R04966, EC 1.3.1.9). Catalysed by enoyl-[acyl-carrier protein] reductase I: fabI. Alternatively: Tetradecanoyl-[acp] + NADP+ <=> trans-Tetradec-2-enoyl-[acp] + NADPH + H+ (R04967, EC 1.3.1.10). Catalysed by enoyl-[acyl-carrier protein] reductase I: fabI.
Step 25: Tetradecanoyl-[acp] + Malonyl-[acyl-carrier protein] => 3-Oxohexadecanoyl-[acp]. Tetradecanoyl-[acp] + Malonyl-[acyl-carrier protein] <=> 3-Oxohexadecanoyl-[acp] + CO2 + Acyl-carrier protein (R04968, EC 2.3.1.179, 2.3.1.41). Catalysed by 3-oxoacyl-[acyl-carrier-protein] synthase I: fabB; 3-oxoacyl-[acyl-carrier-protein] synthase II: fabF.
Step 26: 3-Oxohexadecanoyl-[acp] => (3R)-3-Hydroxypalmitoyl-[acyl-carrier protein]. (3R)-3-Hydroxypalmitoyl-[acyl-carrier protein] + NADP+ <=> 3-Oxohexadecanoyl-[acp] + NADPH + H+ (R04543, EC 1.1.1.100). Catalysed by 3-oxoacyl-[acyl-carrier protein] reductase: fabG.
Step 27: (3R)-3-Hydroxypalmitoyl-[acyl-carrier protein] => trans-Hexadec-2-enoyl-[acp]. (3R)-3-Hydroxypalmitoyl-[acyl-carrier protein] <=> trans-Hexadec-2-enoyl-[acp] + H2O (R04544, EC 4.2.1.59). Catalysed by 3-hydroxyacyl-[acyl-carrier protein] dehydratase / trans-2-decenoyl-[acyl-carrier protein] isomerase: fabA; 3-hydroxyacyl-[acyl-carrier-protein] dehydratase: fabZ.
Step 28: trans-Hexadec-2-enoyl-[acp] => Hexadecanoyl-[acp]. Hexadecanoyl-[acp] + NAD+ <=> trans-Hexadec-2-enoyl-[acp] + NADH + H+ (R04969, EC 1.3.1.9). Catalysed by enoyl-[acyl-carrier protein] reductase I: fabI. Alternatively: Hexadecanoyl-[acp] + NADP+ <=> trans-Hexadec-2-enoyl-[acp] + NADPH + H+ (R04970, EC 1.3.1.10). Catalysed by enoyl-[acyl-carrier protein] reductase I: fabI.

beta-Oxidation (module M00087, complete in this genome)
Step 1: Palmitoyl-CoA => trans-Hexadec-2-enoyl-CoA. Palmitoyl-CoA + FAD <=> trans-Hexadec-2-enoyl-CoA + FADH2 (R01279, EC 1.3.99.-). Catalysed by acyl-CoA dehydrogenase: fadE (ECW_m0241).
Step 2: trans-Hexadec-2-enoyl-CoA <=> (S)-3-Hydroxyhexadecanoyl-CoA. (S)-3-Hydroxyhexadecanoyl-CoA <=> trans-Hexadec-2-enoyl-CoA + H2O (R04738, EC 4.2.1.17). Catalysed by enoyl-CoA hydratase: paaA (ECW_m1527); 3-hydroxyacyl-CoA dehydrogenase / enoyl-CoA hydratase / 3-hydroxybutyryl-CoA epimerase: fadJ (ECW_m2529); 3-hydroxyacyl-CoA dehydrogenase / enoyl-CoA hydratase / 3-hydroxybutyryl-CoA epimerase / enoyl-CoA isomerase: fadB (ECW_m4146).
Step 3: (S)-3-Hydroxyhexadecanoyl-CoA <=> 3-Oxopalmitoyl-CoA. (S)-3-Hydroxyhexadecanoyl-CoA + NAD+ <=> 3-Oxopalmitoyl-CoA + NADH + H+ (R04737, EC 1.1.1.35). Catalysed by 3-hydroxyacyl-CoA dehydrogenase / enoyl-CoA hydratase / 3-hydroxybutyryl-CoA epimerase: fadJ; 3-hydroxyacyl-CoA dehydrogenase / enoyl-CoA hydratase / 3-hydroxybutyryl-CoA epimerase / enoyl-CoA isomerase: fadB.
Step 4: 3-Oxopalmitoyl-CoA <=> Tetradecanoyl-CoA + Acetyl-CoA. Tetradecanoyl-CoA + Acetyl-CoA <=> CoA + 3-Oxopalmitoyl-CoA (R03991, EC 2.3.1.16). Catalysed by acetyl-CoA acyltransferase: fadI (ECW_m2530), fadA (ECW_m4145).
Step 5: Tetradecanoyl-CoA => trans-Tetradec-2-enoyl-CoA. Tetradecanoyl-CoA + FAD <=> trans-Tetradec-2-enoyl-CoA + FADH2 (R03990, EC 1.3.99.-). Catalysed by acyl-CoA dehydrogenase: fadE.
Step 6: trans-Tetradec-2-enoyl-CoA <=> (S)-3-Hydroxytetradecanoyl-CoA. (S)-3-Hydroxytetradecanoyl-CoA <=> trans-Tetradec-2-enoyl-CoA + H2O (R04740, EC 4.2.1.17). Catalysed by enoyl-CoA hydratase: paaA; 3-hydroxyacyl-CoA dehydrogenase / enoyl-CoA hydratase / 3-hydroxybutyryl-CoA epimerase: fadJ; 3-hydroxyacyl-CoA dehydrogenase / enoyl-CoA hydratase / 3-hydroxybutyryl-CoA epimerase / enoyl-CoA isomerase: fadB.
Step 7: (S)-3-Hydroxytetradecanoyl-CoA <=> 3-Oxotetradecanoyl-CoA. (S)-3-Hydroxytetradecanoyl-CoA + NAD+ <=> 3-Oxotetradecanoyl-CoA + NADH (R04739, EC 1.1.1.35). Catalysed by 3-hydroxyacyl-CoA dehydrogenase / enoyl-CoA hydratase / 3-hydroxybutyryl-CoA epimerase: fadJ; 3-hydroxyacyl-CoA dehydrogenase / enoyl-CoA hydratase / 3-hydroxybutyryl-CoA epimerase / enoyl-CoA isomerase: fadB.
Step 8: 3-Oxotetradecanoyl-CoA <=> Lauroyl-CoA + Acetyl-CoA. Lauroyl-CoA + Acetyl-CoA <=> CoA + 3-Oxotetradecanoyl-CoA (R03858, EC 2.3.1.16). Catalysed by acetyl-CoA acyltransferase: fadI, fadA.
Step 9: Lauroyl-CoA => 2-trans-Dodecenoyl-CoA. Lauroyl-CoA + FAD <=> 2-trans-Dodecenoyl-CoA + FADH2 (R03857, EC 1.3.99.-). Catalysed by acyl-CoA dehydrogenase: fadE.
Step 10: 2-trans-Dodecenoyl-CoA <=> (S)-3-Hydroxydodecanoyl-CoA. (S)-3-Hydroxydodecanoyl-CoA <=> 2-trans-Dodecenoyl-CoA + H2O (R04170, EC 4.2.1.17). Catalysed by enoyl-CoA hydratase: paaA; 3-hydroxyacyl-CoA dehydrogenase / enoyl-CoA hydratase / 3-hydroxybutyryl-CoA epimerase: fadJ; 3-hydroxyacyl-CoA dehydrogenase / enoyl-CoA hydratase / 3-hydroxybutyryl-CoA epimerase / enoyl-CoA isomerase: fadB.
Step 11: (S)-3-Hydroxydodecanoyl-CoA <=> 3-Oxododecanoyl-CoA. (S)-3-Hydroxydodecanoyl-CoA + NAD+ <=> 3-Oxododecanoyl-CoA + NADH + H+ (R04741, EC 1.1.1.35). Catalysed by 3-hydroxyacyl-CoA dehydrogenase / enoyl-CoA hydratase / 3-hydroxybutyryl-CoA epimerase: fadJ; 3-hydroxyacyl-CoA dehydrogenase / enoyl-CoA hydratase / 3-hydroxybutyryl-CoA epimerase / enoyl-CoA isomerase: fadB.
Step 12: 3-Oxododecanoyl-CoA <=> Decanoyl-CoA + Acetyl-CoA. Decanoyl-CoA + Acetyl-CoA <=> CoA + 3-Oxododecanoyl-CoA (R04742, EC 2.3.1.16). Catalysed by acetyl-CoA acyltransferase: fadI, fadA.
Step 13: Decanoyl-CoA => trans-Dec-2-enoyl-CoA. Decanoyl-CoA + FAD <=> trans-Dec-2-enoyl-CoA + FADH2 (R04754, EC 1.3.99.-). Catalysed by acyl-CoA dehydrogenase: fadE.
Step 14: trans-Dec-2-enoyl-CoA <=> (S)-Hydroxydecanoyl-CoA. (S)-Hydroxydecanoyl-CoA <=> trans-Dec-2-enoyl-CoA + H2O (R04744, EC 4.2.1.17). Catalysed by enoyl-CoA hydratase: paaA; 3-hydroxyacyl-CoA dehydrogenase / enoyl-CoA hydratase / 3-hydroxybutyryl-CoA epimerase: fadJ; 3-hydroxyacyl-CoA dehydrogenase / enoyl-CoA hydratase / 3-hydroxybutyryl-CoA epimerase / enoyl-CoA isomerase: fadB.
Step 15: (S)-Hydroxydecanoyl-CoA <=> 3-Oxodecanoyl-CoA. Reaction R04743. No gene is listed for this step.
Step 16: 3-Oxodecanoyl-CoA <=> Octanoyl-CoA + Acetyl-CoA. Octanoyl-CoA + Acetyl-CoA <=> CoA + 3-Oxodecanoyl-CoA (R03778, EC 2.3.1.16). Catalysed by acetyl-CoA acyltransferase: fadI, fadA.
Step 17: Octanoyl-CoA => trans-Oct-2-enoyl-CoA. Octanoyl-CoA + FAD <=> trans-Oct-2-enoyl-CoA + FADH2 (R03777, EC 1.3.99.-). Catalysed by acyl-CoA dehydrogenase: fadE.
Step 18: trans-Oct-2-enoyl-CoA <=> (S)-3-Hydroxyoctanoyl-CoA. (S)-3-Hydroxyoctanoyl-CoA <=> trans-Oct-2-enoyl-CoA + H2O (R04746, EC 4.2.1.17). Catalysed by enoyl-CoA hydratase: paaA; 3-hydroxyacyl-CoA dehydrogenase / enoyl-CoA hydratase / 3-hydroxybutyryl-CoA epimerase: fadJ; 3-hydroxyacyl-CoA dehydrogenase / enoyl-CoA hydratase / 3-hydroxybutyryl-CoA epimerase / enoyl-CoA isomerase: fadB.
Step 19: (S)-3-Hydroxyoctanoyl-CoA <=> 3-Oxooctanoyl-CoA. (S)-3-Hydroxyoctanoyl-CoA + NAD+ <=> 3-Oxooctanoyl-CoA + NADH + H+ (R04745, EC 1.1.1.35). Catalysed by 3-hydroxyacyl-CoA dehydrogenase / enoyl-CoA hydratase / 3-hydroxybutyryl-CoA epimerase: fadJ; 3-hydroxyacyl-CoA dehydrogenase / enoyl-CoA hydratase / 3-hydroxybutyryl-CoA epimerase / enoyl-CoA isomerase: fadB.
Step 20: 3-Oxooctanoyl-CoA <=> Hexanoyl-CoA + Acetyl-CoA. Hexanoyl-CoA + Acetyl-CoA <=> CoA + 3-Oxooctanoyl-CoA (R04747, EC 2.3.1.16). Catalysed by acetyl-CoA acyltransferase: fadI, fadA.
Step 21: Hexanoyl-CoA => trans-Hex-2-enoyl-CoA. Hexanoyl-CoA + FAD <=> trans-Hex-2-enoyl-CoA + FADH2 (R04751, EC 1.3.99.-). Catalysed by acyl-CoA dehydrogenase: fadE.
Step 22: trans-Hex-2-enoyl-CoA <=> (S)-Hydroxyhexanoyl-CoA. (S)-Hydroxyhexanoyl-CoA <=> trans-Hex-2-enoyl-CoA + H2O (R04749, EC 4.2.1.17). Catalysed by enoyl-CoA hydratase: paaA; 3-hydroxyacyl-CoA dehydrogenase / enoyl-CoA hydratase / 3-hydroxybutyryl-CoA epimerase: fadJ; 3-hydroxyacyl-CoA dehydrogenase / enoyl-CoA hydratase / 3-hydroxybutyryl-CoA epimerase / enoyl-CoA isomerase: fadB.
Step 23: (S)-Hydroxyhexanoyl-CoA <=> 3-Oxohexanoyl-CoA. (S)-Hydroxyhexanoyl-CoA + NAD+ <=> 3-Oxohexanoyl-CoA + NADH + H+ (R04748, EC 1.1.1.35). Catalysed by 3-hydroxyacyl-CoA dehydrogenase / enoyl-CoA hydratase / 3-hydroxybutyryl-CoA epimerase: fadJ; 3-hydroxyacyl-CoA dehydrogenase / enoyl-CoA hydratase / 3-hydroxybutyryl-CoA epimerase / enoyl-CoA isomerase: fadB.
Step 24: 3-Oxohexanoyl-CoA <=> Butanoyl-CoA + Acetyl-CoA. Acetyl-CoA + Butanoyl-CoA <=> CoA + 3-Oxohexanoyl-CoA (R01177, EC 2.3.1.16, 2.3.1.9). Catalysed by acetyl-CoA C-acetyltransferase: yqeF (ECW_m3089); acetyl-CoA acyltransferase: fadI, fadA.
Step 25: Butanoyl-CoA <=> Crotonoyl-CoA. Butanoyl-CoA + FAD <=> FADH2 + Crotonoyl-CoA (R01175, EC 1.3.99.-). Catalysed by acyl-CoA dehydrogenase: fadE.
Step 26: Crotonoyl-CoA <=> (S)-3-Hydroxybutanoyl-CoA. (S)-3-Hydroxybutanoyl-CoA <=> Crotonoyl-CoA + H2O (R03026, EC 4.2.1.17). Catalysed by enoyl-CoA hydratase: paaA; 3-hydroxyacyl-CoA dehydrogenase / enoyl-CoA hydratase / 3-hydroxybutyryl-CoA epimerase: fadJ; 3-hydroxyacyl-CoA dehydrogenase / enoyl-CoA hydratase / 3-hydroxybutyryl-CoA epimerase / enoyl-CoA isomerase: fadB.
Step 27: (S)-3-Hydroxybutanoyl-CoA <=> Acetoacetyl-CoA. (S)-3-Hydroxybutanoyl-CoA + NAD+ <=> Acetoacetyl-CoA + NADH + H+ (R01975, EC 1.1.1.35). Catalysed by 3-hydroxyacyl-CoA dehydrogenase / enoyl-CoA hydratase / 3-hydroxybutyryl-CoA epimerase: fadJ; 3-hydroxyacyl-CoA dehydrogenase / enoyl-CoA hydratase / 3-hydroxybutyryl-CoA epimerase / enoyl-CoA isomerase: fadB.
Step 28: Acetoacetyl-CoA <=> Acetyl-CoA. 2 Acetyl-CoA <=> CoA + Acetoacetyl-CoA (R00238, EC 2.3.1.16, 2.3.1.9). Catalysed by acetyl-CoA C-acetyltransferase: yqeF; acetyl-CoA acyltransferase: fadI, fadA.

Fatty acid biosynthesis, initiation (module M00082, complete in this genome)
Step 1: Acetyl-CoA => Malonyl-CoA. ATP + Acetyl-CoA + HCO3- <=> ADP + Orthophosphate + Malonyl-CoA (R00742, EC 6.4.1.2). Catalysed by acetyl-CoA carboxylase, biotin carboxylase subunit: accC (ECW_m3522); acetyl-CoA carboxylase carboxyl transferase subunit alpha: accA (ECW_m0181); acetyl-CoA carboxylase carboxyl transferase subunit beta: accD (ECW_m2505); acetyl-CoA carboxylase biotin carboxyl carrier protein: accB (ECW_m3521).
Step 2: Malonyl-CoA => Malonyl-[acyl-carrier protein]. Malonyl-CoA + Acyl-carrier protein <=> CoA + Malonyl-[acyl-carrier protein] (R01626, EC 2.3.1.39). Catalysed by [acyl-carrier-protein] S-malonyltransferase: fabD (ECW_m1200).
Step 3: From the substrate of step 1: Acetyl-CoA => Acetyl-[acyl-carrier protein]. Reaction R01624. No gene is listed for this step.
Step 4: Acetyl-[acyl-carrier protein] + Malonyl-[acyl-carrier protein] => Acetoacetyl-[acp]. Reaction R04355 (fabB, fabF), as in step 1 of module M00083.
Alternative to steps 3-4: Acetyl-CoA + Malonyl-[acyl-carrier protein] => Acetoacetyl-[acp]. Acetyl-CoA + Malonyl-[acyl-carrier protein] <=> Acetoacetyl-[acp] + CoA + CO2 (R10707, EC 2.3.1.180). Catalysed by 3-oxoacyl-[acyl-carrier-protein] synthase III: fabH (ECW_m1199).

Further reactions
Hexadecanoic acid => Palmitoyl-CoA. ATP + Hexadecanoic acid + CoA <=> AMP + Palmitoyl-CoA + Diphosphate (R01280, EC 6.2.1.3). Catalysed by long-chain-fatty-acid---CoA ligase: fadD (ECW_m1975).
Hexadecanoyl-[acp] => 3-Oxostearoyl-[acp]. Hexadecanoyl-[acp] + Malonyl-[acyl-carrier protein] <=> 3-Oxostearoyl-[acp] + Acyl-carrier protein + CO2 (R07762, EC 2.3.1.179, 2.3.1.41). Catalysed by 3-oxoacyl-[acyl-carrier-protein] synthase I: fabB; 3-oxoacyl-[acyl-carrier-protein] synthase II: fabF.
3-Oxostearoyl-[acp] => (3R)-3-Hydroxyoctadecanoyl-[acyl-carrier protein]. 3-Oxostearoyl-[acp] + NADPH + H+ <=> (3R)-3-Hydroxyoctadecanoyl-[acyl-carrier protein] + NADP+ (R07763, EC 1.1.1.100). Catalysed by 3-oxoacyl-[acyl-carrier protein] reductase: fabG.
(3R)-3-Hydroxyoctadecanoyl-[acyl-carrier protein] => (2E)-Octadecenoyl-[acp]. (3R)-3-Hydroxyoctadecanoyl-[acyl-carrier protein] <=> (2E)-Octadecenoyl-[acp] + H2O (R07764, EC 2.3.1.-, 4.2.1.-). Catalysed by 3-hydroxyacyl-[acyl-carrier-protein] dehydratase: fabZ.
(2E)-Octadecenoyl-[acp] => Octadecanoyl-[acyl-carrier protein]. (2E)-Octadecenoyl-[acp] + NADH + H+ <=> Octadecanoyl-[acyl-carrier protein] + NAD+ (R07765, EC 1.3.1.9). Catalysed by enoyl-[acyl-carrier protein] reductase I: fabI.

Modules complete in this genome
beta-Oxidation, acyl-CoA synthesis (M00086)
Fatty acid biosynthesis, initiation (M00082)
Fatty acid biosynthesis, elongation (M00083)
beta-Oxidation (M00087)
